Nitrogen metabolism in Prevotella sp. UBA2874 (metagenomic species pangenome msp_0738)
Subsystem of Gut microbiome atlas model msp_0738, a genome-scale metabolic model of Prevotella sp. UBA2874 (metagenomic species pangenome msp_0738). It holds 3 reactions.
The model file names no subsystems; reactions are grouped by the subsystem or pathway that their identifiers have in BiGG, VMH, KEGG or MetaCyc, so a group may be only a fragment of its pathway.

1. Ammonia:(acceptor) oxidoreductase, EC 1.7.1.10, 1.7.99.1
   NADH + 2 H+ + Hydroxylamine => H2O + NAD + NH3  (cytosol)

2. ATP:carbamate phosphotransferase, EC 2.7.2.2
   ADP + Carbamoylphosphate => ATP + H+ + Carbamate  (cytosol)

3. ammonia:ferricytochrome-c oxidoreductase, EC 1.7.2.2
   2 H2O + NH3 + 6 Cytochrome c3+ => 8 H+ + Nitrite + 6 Cytochrome c2+  (cytosol)